Drug metabolism in Bacteroides fragilis HMW 616
Subsystem of AGORA2 Bacteroides fragilis HMW 616, a genome-scale metabolic model of Bacteroides fragilis HMW 616, version 2.01. It holds 183 reactions and 3 genes.

reaction | equation | compartment | EC | gene rule | PMID
1-hydroxy S-ibuprofen beta-glucuronidase  extracellular, periplasmatic | 1-hydroxy S-ibuprofen-glucuronide + H2O -> 1-hydroxy S-ibuprofen + D-glucuronate + H+ | periplasm | - | - | -
1-OH-midazolam-glucuronide beta-glucuronidase  extracellular, periplasmatic | 1-OH-midazolam-glucuronide + H2O -> 1-OH-midazolam + D-glucuronate | periplasm | - | - | -
2-hydroxy-atorvastatin-acyl-glucuronide beta-glucuronidase  extracellular, periplasmatic | 2-hydroxy-atorvastatin-acyl-glucuronide + H2O -> 2-hydroxy-atorvastatin-acid / ortho-hydroxy-atorvastatin acid + D-glucuronate + H+ | periplasm | - | - | -
2-hydroxy-atorvastatin-lactone-glucuronide beta-glucuronidase  extracellular, periplasmatic | 2-hydroxy-atorvastatin-lactone-glucuronide + H2O -> 2-hydroxy-atorvastatin-lactone / ortho-hydroxy-atorvastatin lactone + D-glucuronate | periplasm | - | - | -
2-hydroxy-S-ibuprofen beta-glucuronidase  extracellular, periplasmatic | 2-hydroxy S-ibuprofen-glucuronide + H2O -> 2-hydroxy-S-ibuprofen + D-glucuronate + H+ | periplasm | - | - | -
2-Hydroxy Carbamazepine Glucuronide beta-glucuronidase  extracellular, periplasmatic | 2-Hydroxy Carbamazepine Glucuronide + H2O -> 2-Hydroxycarbamazepine + D-glucuronate | periplasm | - | - | -
2-Hydroxymetronidazole Glucuronide beta-glucuronidase  extracellular, periplasmatic | 2-Hydroxymetronidazole Glucuronide + H2O -> 2-Hydroxymetronidazole + D-glucuronate | periplasm | - | - | -
3-hydroxy S-ibuprofen beta-glucuronidase  extracellular, periplasmatic | 3-hydroxy S-ibuprofen-glucuronide + H2O -> 3-hydroxy S-ibuprofen + D-glucuronate + H+ | periplasm | - | - | -
3-Hydroxy Carbamazepine Glucuronide beta-glucuronidase  extracellular, periplasmatic | 3-Hydroxy Carbamazepine Glucuronide + H2O -> 3-Hydroxycarbamazepine + D-glucuronate | periplasm | - | - | -
3-Hydroxydesloratadine Glucuronide beta-glucuronidase  extracellular, periplasmatic | 3-Hydroxydesloratadine Glucuronide + H2O -> 3-Hydroxydesloratadine + D-glucuronate | periplasm | - | - | -
3-Hydroxy N-Desethylamiodarone Glucuronide (3-Hydroxy_MDEA_Glc) (M15) beta-glucuronidase  extracellular, periplasmatic | 3-Hydroxy N-Desethylamiodarone Glucuronide (3-Hydroxy_MDEA_Glc) (M15) + H2O -> 3-Hydroxy N-Desethylamiodarone (3-Hydroxy_MDEA) (M8) + D-glucuronate | periplasm | - | - | -
3-Hydroxymorphinan O-Glucuronide beta-glucuronidase  extracellular, periplasmatic | 3-Hydroxymorphinan O-Glucuronide + H2O -> 3-Hydroxymorphinan + D-glucuronate | periplasm | - | - | -
4-Dehydroxytempol 1-O-Glucuronide beta-glucuronidase  extracellular, periplasmatic | 4-Dehydroxytempol 1-O-Glucuronide + H2O -> 4-Dehydroxytempol + D-glucuronate + H+ | periplasm | - | - | -
4-OH-midazolam-glucuronide beta-glucuronidase  extracellular, periplasmatic | 4-OH-midazolam-glucuronide + H2O -> 4-OH-midazolam + D-glucuronate | periplasm | - | - | -
4-Hydroxydiclofenac Glucuronide beta-glucuronidase  extracellular, periplasmatic | 4-Hydroxydiclofenac Glucuronide + H2O -> 4-Hydroxydiclofenac + D-glucuronate + H+ | periplasm | - | - | -
4-Hydroxybenzyl Ketoprofen Glucuronide beta-glucuronidase  extracellular, periplasmatic | 4-Hydroxybenzyl Ketoprofen Glucuronide + H2O -> 4-Hydroxybenzyl Ketoprofen + D-glucuronate + H+ | periplasm | - | - | -
4-Hydroxy Levamisole Glucuronide beta-glucuronidase  extracellular, periplasmatic | 4-Hydroxy Levamisole Glucuronide + H2O -> 4-Hydroxy Levamisole (M1) + D-glucuronate | periplasm | - | - | -
4-Hydroxymethamphetamine Glucuronide beta-glucuronidase  extracellular, periplasmatic | 4-Hydroxymethamphetamine Glucuronide + H2O -> 4-Hydroxymethamphetamine + D-glucuronate + H+ | periplasm | - | - | -
4-Hydroxypropranolol Glucuronide beta-glucuronidase  extracellular, periplasmatic | 4-Hydroxypropranolol Glucuronide + H2O -> 4-Hydroxypropanolol + D-glucuronate | periplasm | - | - | -
4-Hydroxy Triazolam Glucuronide beta-glucuronidase  extracellular, periplasmatic | 4-Hydroxy Triazolam Glucuronide + H2O -> 4-Hydroxytriazolam + D-glucuronate | periplasm | - | - | -
4-Hydroxyvoriconazole Glucuronide beta-glucuronidase  extracellular, periplasmatic | 4-Hydroxyvoriconazole Glucuronide + H2O -> 4-Hydroxyvoriconazole + D-glucuronate + H+ | periplasm | - | - | -
5-hydroxy-fluvastatin-glucuronide beta-glucuronidase  extracellular, periplasmatic | 5-hydroxy-fluvastatin-glucuronide + H2O -> 5-hydroxy-fluvastatin + D-glucuronate | periplasm | - | - | -
5-Hydroxy-Sulfapyridine-O-Glucuronide beta-glucuronidase  extracellular, periplasmatic | 5-Hydroxy-Sulfapyridine-O-Glucuronide + H2O -> 5-Hydroxy-Sulfapyridine + D-glucuronate + H+ | periplasm | - | - | -
6-beta-OH-gliclazide-glucuronide beta-glucuronidase  extracellular, periplasmatic | 6-beta-OH-gliclazide-glucuronide + H2O -> 6-beta-OH-gliclazide + D-glucuronate | periplasm | - | - | -
6-hydroxy-fluvastatin-glucuronide beta-glucuronidase  extracellular, periplasmatic | 6-hydroxy-fluvastatin-glucuronide + H2O -> 6-hydroxy-fluvastatin + D-glucuronate | periplasm | - | - | -
7-beta-OH-gliclazide beta-glucuronidase  extracellular, periplasmatic | 7-beta-OH-gliclazide-glucuronide + H2O -> 7-beta-OH-gliclazide + D-glucuronate | periplasm | - | - | -
7-hydroxy-Efavirenz Glucuronide beta-glucuronidase  extracellular, periplasmatic | 7-hydroxy-Efavirenz Glucuronide + H2O -> 7-hydroxy-Efavirenz + D-glucuronate + H+ | periplasm | - | - | -
8 14-Dihydroxyefavirenz Glucuronide beta-glucuronidase  extracellular, periplasmatic | 8,14-Dihydroxyefavirenz Glucuronide + H2O -> 8,14-Dihydroxyefavirenz + D-glucuronate + H+ | periplasm | - | - | -
8-hydroxy-Efavirenz Glucuronide beta-glucuronidase  extracellular, periplasmatic | 8-hydroxy-Efavirenz Glucuronide + H2O -> 8-hydroxy-Efavirenz + D-glucuronate + H+ | periplasm | - | - | -
Acetaminophen glucuronide beta-glucuronidase  extracellular, periplasmatic | Acetaminophen glucuronide + H2O -> acetaminophen/ paracetamol + D-glucuronate | periplasm | - | - | -
Acetaminophen Glucuronide beta-glucuronidase  extracellular, periplasmatic | Acetaminophen Glucuronide + H2O -> acetaminophen/ paracetamol + D-glucuronate | periplasm | - | - | -
Acetyl 4-Aminobenzoylglycine Glucuronide beta-glucuronidase  extracellular, periplasmatic | Acetyl 4-Aminobenzoylglycine Glucuronide + H2O -> Acetyl 4-Aminobenzoylglycine + D-glucuronate | periplasm | - | - | -
Glycerone Phosphate Phosphohydrolase (Fostamatinib), periplasmatic | O2 [periplasm] + R788 (Fostamatinib) [periplasm] -> CO2 [periplasm] + H+ [cytosol] + phosphate [cytosol] + R406 [periplasm] | several | - | - | -
4-Hydroxyalprazolam Glucuronide beta-glucuronidase  extracellular, periplasmatic | 4-Hydroxyalprazolam Glucuronide + H2O -> 4-Hydroxyalprazolam + D-glucuronate | periplasm | - | - | -
Alpha-Hydroxyalprazolam Glucuronide beta-glucuronidase  extracellular, periplasmatic | Alpha-Hydroxyalprazolam Glucuronide + H2O -> Alpha-Hydroxyalprazolam + D-glucuronate | periplasm | - | - | -
Desmethylalfentanil Glucuronide (AM14 Glucuronide) beta-glucuronidase  extracellular, periplasmatic | Desmethylalfentanil Glucuronide (AM14 Glucuronide) + H2O -> Desmethylalfentanil (AM14) + D-glucuronate + H+ | periplasm | - | - | -
AM1c-glucuronide (cyclosporine) beta-glucuronidase  extracellular, periplasmatic | AM1c-glucuronide (cyclosporine) + H2O -> AM1c (cyclosporine) + D-glucuronate | periplasm | - | - | -
N-(4-Hydroxyphenyl)Propanamide Glucuronide (AM5 Glucuronide) beta-glucuronidase  extracellular, periplasmatic | N-(4-Hydroxyphenyl)Propanamide Glucuronide (AM5 Glucuronide) + H2O -> N-(4-Hydroxyphenyl)Propanamide (AM5) + D-glucuronate + H+ | periplasm | - | - | -
Desmethylnoralfentanil Glucuronide (AM6 Glucuronide) beta-glucuronidase  extracellular, periplasmatic | Desmethylnoralfentanil Glucuronide (AM6 Glucuronide) + H2O -> Desmethylnoralfentanil (AM6) + D-glucuronate + H+ | periplasm | - | - | -
Carboxylamiodarone Glucuronide (M19) beta-glucuronidase  extracellular, periplasmatic | Carboxylamiodarone Glucuronide (M19) + H2O -> Carboxylamiodarone (M12) + D-glucuronate + H+ | periplasm | - | - | -
Amiodarone Glucuronide (M16) beta-glucuronidase  extracellular, periplasmatic | Amiodarone Glucuronide (M16) + H2O -> Amiodarone + D-glucuronate + H+ | periplasm | - | - | -
Amantadine M6 Glucuronide beta-glucuronidase  extracellular, periplasmatic | Amantadine M6 Glucuronide + H2O -> Oxidation Product Of M3 M6 + D-glucuronate | periplasm | - | - | -
4-Aminobenzoylglycine Glucuronide beta-glucuronidase  extracellular, periplasmatic | 4-Aminobenzoylglycine Glucuronide + H2O -> 4-Aminobenzoylglycine + D-glucuronate | periplasm | - | - | -
atorvastatin-acyl-glucuronide / G2 beta-glucuronidase  extracellular, periplasmatic | atorvastatin-acyl-glucuronide / G2 -> atorvastatin-lactone + D-glucuronate | periplasm | - | - | -
atorvastatin-ether-glucuronide -G1 beta-glucuronidase  extracellular, periplasmatic | atorvastatin-ether-glucuronide -G1 + 2 H2O -> atorvastatin-acid + 2 D-glucuronate | periplasm | - | - | -
atorvastatin-lactone-ether-glucuronide / G3 beta-glucuronidase  extracellular, periplasmatic | atorvastatin-lactone-ether-glucuronide / G3 + H2O -> atorvastatin-lactone + D-glucuronate | periplasm | - | - | -
Bis-(P-Hydroxy-Phenyl)-Pyridyl-2-Methane Glucuronide beta-glucuronidase  extracellular, periplasmatic | Bis-(P-Hydroxy-Phenyl)-Pyridyl-2-Methane Glucuronide + H2O -> (Bis-(P-Hydroxyphenyl)-Pyridyl-2-Methane + D-glucuronate + H+ | periplasm | - | - | -
BILR M10 beta-glucuronidase  extracellular, periplasmatic | BILR M10 + H2O -> BILR 355 + D-glucuronate + H+ | periplasm | - | - | -
BILR M12 beta-glucuronidase  extracellular, periplasmatic | BILR M12 + H2O -> BILR M7 + D-glucuronate + H+ | periplasm | - | - | -
BILR M15 beta-glucuronidase  extracellular, periplasmatic | BILR M15 + H2O -> BILR M14 + D-glucuronate + H+ | periplasm | - | - | -
BILR M16 beta-glucuronidase  extracellular, periplasmatic | BILR M16 + H2O -> BILR 355 + D-glucuronate + H+ | periplasm | - | - | -
Bosentan Glucuronide beta-glucuronidase  extracellular, periplasmatic | Bosentan Glucuronide + H2O -> Bosentan + D-glucuronate + H+ | periplasm | - | - | -
Benzoic acid glucuronide beta-glucuronidase  extracellular, periplasmatic | Benzoic Acid Glucuronide + H2O -> benzoate + D-glucuronate + H+ | periplasm | - | - | -
Chloramphenicol Microbiota nitroreduction | Chloramphenicol + H+ + NADPH <-> H2O + NADP+ + Nitrosochloramphenicol | cytosol | - | 1073388.3.1509.peg | -
S-carboxy ibuprofen beta-glucuronidase  extracellular, periplasmatic | S-carboxy ibuprofen glucuronide + H2O -> S-carboxy ibuprofen + D-glucuronate + H+ | periplasm | - | - | -
Carbamazepine Glucuronide beta-glucuronidase  extracellular, periplasmatic | Carbamazepine Glucuronide + H2O -> Carbamazepine + D-glucuronate | periplasm | - | - | -
CD6168 Glucuronide beta-glucuronidase  extracellular, periplasmatic | CD6168 Glucuronide + H2O -> CD6168 + D-glucuronate + 2 H+ | periplasm | - | - | -
Chloramphenicol 3-Glucuronide beta-glucuronidase  extracellular, periplasmatic | Chloramphenicol 3-Glucuronide + H2O -> Chloramphenicol + D-glucuronate | periplasm | - | - | -
Carboxycelecoxib Glucuronide beta-glucuronidase  extracellular, periplasmatic | Carboxycelecoxib Glucuronide + H2O -> Carboxycelecoxib + D-glucuronate + H+ | periplasm | - | - | -
Celecoxib Glucuronide beta-glucuronidase  extracellular, periplasmatic | Celecoxib Glucuronide + H2O -> Celecoxib + D-glucuronate | periplasm | - | - | -
Clopidogrel Acyl-Beta-D-Glucuronide beta-glucuronidase  extracellular, periplasmatic | Clopidogrel Acyl-Beta-D-Glucuronide + H2O -> Clopidogrel Carboxylic Acid + D-glucuronate | periplasm | - | - | -
cerivastatin-M1-glucuronide beta-glucuronidase  extracellular, periplasmatic | cerivastatin-M1-glucuronide + H2O -> cerivastatin-M1 + D-glucuronate | periplasm | - | - | -
cerivastatin-M23-glucuronide beta-glucuronidase  extracellular, periplasmatic | cerivastatin-M23-glucuronide + H2O -> cerivastatin-M23 + D-glucuronate | periplasm | - | - | -
Clonazepam Microbiota nitroreduction | Clonazepam + 3 H+ + 3 NADPH <-> 7-Aminoclonazepam + 2 H2O + 3 NADP+ | cytosol | - | 1073388.3.1509.peg | -
Deaminated Amiodarone Glucuronide (M14) beta-glucuronidase  extracellular, periplasmatic | Deaminated Amiodarone Glucuronide (M14) + H2O -> Deaminated Amiodarone (M5) + D-glucuronate | periplasm | - | - | -
Diclofenac Acyl Glucuronide beta-glucuronidase  extracellular, periplasmatic | Diclofenac Acyl Glucuronide + H2O -> Diclofenac + D-glucuronate + H+ | periplasm | - | - | -
Di-N-Desethylamiodarone Glucuronide Conjugate (DDEA_Glc) beta-glucuronidase  extracellular, periplasmatic | Di-N-Desethylamiodarone Glucuronide Conjugate (DDEA_Glc) + H2O -> Di-N-Desethylamiodarone (DDEA) + D-glucuronate | periplasm | - | - | -
Desmethylastemozole Glucuronide beta-glucuronidase  extracellular, periplasmatic | Desmethylastemozole Glucuronide + H2O -> Desmethylastemizole + D-glucuronate | periplasm | - | - | -
Cytidine Deaminase (Gemcitabine) | Gemcitabine + H2O + H+ -> 2,2-Difluorodeoxyuridine + Ammonium | cytosol | - | 1073388.3.738.peg | -
Digoxin 16-Glucuronide beta-glucuronidase  extracellular, periplasmatic | Digoxin 16-Glucuronide + H2O -> Digoxin + D-glucuronate + H+ | periplasm | - | - | -
Deleobuvir Glucuronide beta-glucuronidase  extracellular, periplasmatic | Deleobuvir Glucuronide + H2O -> Deleobuvir + D-glucuronate + 2 H+ | periplasm | - | - | -
Donepezil Metabolite M11 beta-glucuronidase  extracellular, periplasmatic | Donepezil Metabolite M11 + H2O -> 6-O-Desmethyldonepezil + D-glucuronate | periplasm | - | - | -
Donepezil Metabolite M12 beta-glucuronidase  extracellular, periplasmatic | Donepezil Metabolite M12 + H2O -> 5-O-Desmethyl Donepezil + D-glucuronate | periplasm | - | - | -
Donepezil Metabolite M13 beta-glucuronidase  extracellular, periplasmatic | Donepezil Metabolite M13 + H2O -> Donepezil Metabolite M9 + D-glucuronate | periplasm | - | - | -
Donepezil Metabolite M14 beta-glucuronidase  extracellular, periplasmatic | Donepezil Metabolite M14 + H2O -> Donepezil Metabolite M9 + D-glucuronate | periplasm | - | - | -
Etravarine Dihydroxylated Glucuronide beta-glucuronidase  extracellular, periplasmatic | Etravarine Dihydroxylated Glucuronide + H2O -> Etravarine Dihydroxylated (M4, M5, M6) + D-glucuronate + H+ | periplasm | - | - | -
Dihydroxyvoriconazole Glucuronide beta-glucuronidase  extracellular, periplasmatic | Dihydroxyvoriconazole Glucuronide + H2O -> Dihydroxyvoriconazole + D-glucuronate + H+ | periplasm | - | - | -
Dextrorphan O-Glucuronide beta-glucuronidase  extracellular, periplasmatic | Dextrorphan O-Glucuronide + H2O -> Dextrorphan + D-glucuronate + H+ | periplasm | - | - | -
Efavirenz Glucuronide beta-glucuronidase  extracellular, periplasmatic | Efavirenz Glucuronide + H2O -> Efavirenz + D-glucuronate + H+ | periplasm | - | - | -
Eltrombopag Glucuronide (M2) beta-glucuronidase  extracellular, periplasmatic | Eltrombopag Glucuronide (M2) + H2O -> Eltrombopag + D-glucuronate + H+ | periplasm | - | - | -
Eltrombopag M4 (Glucuronide Conjugate) beta-glucuronidase  extracellular, periplasmatic | Eltrombopag M4 (Glucuronide Conjugate) + H2O -> D-glucuronate + H+ + Sb_Y (Intermediate Of M4) | periplasm | - | - | -
Estradiol-17-glucuronide beta-glucuronidase  extracellular, periplasmatic | 17beta-estradiol 3-glucosiduronic acid + H2O -> Estradiol c + D-glucuronate + H+ | periplasm | - | - | -
Estriol-16-glucuronide beta-glucuronidase  extracellular, periplasmatic | 16-Glucuronide-estriol + H2O -> Estriol c + D-glucuronate + H+ | periplasm | - | - | -
Estrone-3-glucuronide beta-glucuronidase  extracellular, periplasmatic | estrone 3-glucosiduronic acid + H2O -> Estrone cytosol + D-glucuronate + H+ | periplasm | - | - | -
Ezetimibe Glucuronide beta-glucuronidase  extracellular, periplasmatic | Ezetimibe Glucuronide + H2O -> Ezetimibe + D-glucuronate | periplasm | - | - | -
fluvstatin-glucuronide beta-glucuronidase  extracellular, periplasmatic | fluvstatin-glucuronide + H2O -> fluvastatin + D-glucuronate | periplasm | - | - | -
des-isopropyl-dihydro-fluvastatin-tetranor-glucuronide beta-glucuronidase  extracellular, periplasmatic | des-isopropyl-dihydro-fluvastatin-tetranor-glucuronide + H2O -> des-isopropyl-dihydro-fluvastatin-tetranor + D-glucuronate | periplasm | - | - | -
B-Galactosidase (Lactulose), Extracellular, periplasmatic | H2O + Lactulose -> D-Fructose + D-Galactose | periplasm | - | - | -
Glycocholate hydrolysis by bile salt hydrolase (EC 3.5.1.24), periplasmatic | glycocholate + H2O -> Cholate + Glycine + H+ | periplasm | - | - | -
Galantamine Glucuronide beta-glucuronidase  extracellular, periplasmatic | Galantamine Glucuronide + H2O -> D-glucuronate + Galantamine | periplasm | - | - | -
Gemfibrozil 1-O-Beta-Glucuronide beta-glucuronidase  extracellular, periplasmatic | Gemfibrozil 1-O-Beta-Glucuronide + H2O -> D-glucuronate + Gemfibrozil + H+ | periplasm | - | - | -
M3 Glucuronide beta-glucuronidase  extracellular, periplasmatic | M3 Glucuronide + H2O -> D-glucuronate + Gemfibrozil M3 (Benzoic Acid Metabolite) + H+ | periplasm | - | - | -
M2 Glucuronide beta-glucuronidase  extracellular, periplasmatic | M2 Glucuronide + H2O -> D-glucuronate + Gemfibrozil M2 (Benzyl Alcohol Metabolite) + H+ | periplasm | - | - | -
M1 Glucuronide beta-glucuronidase  extracellular, periplasmatic | M1 Glucuronide + H2O -> D-glucuronate + Gemfibrozil M1 (4-Ring Hydroxylated Metabolite) + H+ | periplasm | - | - | -
glucuronide-thiomethyl-acetaminophen conjugate beta-glucuronidase  extracellular, periplasmatic | glucuronide-thiomethyl-acetaminophen conjugate + H2O -> D-glucuronate + thiomethyl-conjugate-acetaminophen | periplasm | - | - | -
H+/K+ Gastric/Non-Gastric P-ATPase And ABC ATPase, periplasmatic | ATP [cytosol] + H2O [cytosol] + potassium [periplasm] -> ADP [cytosol] + H+ [periplasm] + potassium [cytosol] + phosphate [cytosol] | several | 3.6.3.10, 3.6.3.12 | - | -
Hesperetin 3 7-Diglucuronide beta-glucuronidase  extracellular, periplasmatic | H2O + Hesperetin 3,7-Diglucuronide -> D-glucuronate + Hesperetin 3-O-Glucuronide (Aglycone Of Hesperidin) | periplasm | - | - | -
Hesperetin 3-O-Glucuronide (Aglycone Of Hesperidin) beta-glucuronidase  extracellular, periplasmatic | H2O + Hesperetin 3-O-Glucuronide (Aglycone Of Hesperidin) -> D-glucuronate + Hesperetin | periplasm | - | - | -
Hesperetin 3 7-Diglucuronide beta-glucuronidase  extracellular, periplasmatic | H2O + Hesperetin 3,7-Diglucuronide -> D-glucuronate + Hesperetin 7-O-Glucuronide (Aglycone Of Hesperidin) | periplasm | - | - | -
Hesperetin 7-O-Glucuronide (Aglycone Of Hesperidin) beta-glucuronidase  extracellular, periplasmatic | H2O + Hesperetin 7-O-Glucuronide (Aglycone Of Hesperidin) -> D-glucuronate + Hesperetin | periplasm | - | - | -
Hesperetin 3-O-Glucuronide 7-Sulfate beta-glucuronidase  extracellular, periplasmatic | H2O + Hesperetin 3-O-Glucuronide 7-Sulfate -> D-glucuronate + H+ + Hesperetin 7-O-Sulfate | periplasm | - | - | -
Hesperetin 7-O-Glucuronide 3-Sulfate beta-glucuronidase  extracellular, periplasmatic | H2O + Hesperetin 7-O-Glucuronide 3-Sulfate -> D-glucuronate + H+ + Hesperetin 3-O-Sulfate | periplasm | - | - | -
ibuprofen acyl glucuronide beta-glucuronidase  extracellular, periplasmatic | H2O + ibuprofen acyl glucuronide -> D-glucuronate + H+ + ibuprofen-S | periplasm | - | - | -
Indomethacin Glucuronide beta-glucuronidase  extracellular, periplasmatic | H2O + Indomethacin Glucuronide -> D-glucuronate + H+ + Indomethacin | periplasm | - | - | -
Indanyl Glucuronide M1 beta-glucuronidase  extracellular, periplasmatic | H2O + Indanyl Glucuronide M1 -> D-glucuronate + H+ + Indinavir | periplasm | - | - | -
Isosorbide 5-Mononitrate 2-Beta-D-Glucuronide beta-glucuronidase  extracellular, periplasmatic | H2O + Isosorbide 5-Mononitrate 2-Beta-D-Glucuronide -> D-glucuronate + Isosorbide 5-Mononitrate | periplasm | - | - | -
Beta-2-1 fructan degradation, extracellular, periplasmatic | 2 H2O + Kestose (2 fru, 1 glc inulin-type fructo-oligosaccharide) -> 2 D-Fructose + D-glucose | periplasm | - | - | -
Beta-2-1 fructan degradation, extracellular, periplasmatic | 4 H2O + Kestopentaose (4 fru, 1 glc inulin-type fructo-oligosaccharide) -> 4 D-Fructose + D-glucose | periplasm | - | - | -
Beta-2-1 fructan degradation, extracellular, periplasmatic | 3 H2O + Kestotetraose (3 fru, 1 glc inulin-type fructo-oligosaccharide) -> 3 D-Fructose + D-glucose | periplasm | - | - | -
Ketoprofen Glucuronide beta-glucuronidase  extracellular, periplasmatic | H2O + Ketoprofen Glucuronide -> D-glucuronate + H+ + Ketoprofen (2-(3-Benzoylphenyl)Propionic Acid) | periplasm | - | - | -
Losartan-N1-glucuronide beta-glucuronidase  extracellular, periplasmatic | H2O + Losartan-N1-glucuronide -> D-glucuronate + H+ + Losartan | periplasm | - | - | -
Losartan-M4 (glucuronide derivative) beta-glucuronidase  extracellular, periplasmatic | H2O + Losartan-M4 (glucuronide derivative) -> D-glucuronate + H+ + Losartan-E3174/ losartan-M6 | periplasm | - | - | -
Losartan-N2-glucuronide / Losartan-M7 beta-glucuronidase  extracellular, periplasmatic | H2O + Losartan-N2-glucuronide / Losartan-M7 -> D-glucuronate + H+ + Losartan | periplasm | - | - | -
Midazolam-glucuronide beta-glucuronidase  extracellular, periplasmatic | H2O + Midazolam-Glucuronide -> D-glucuronate + Midazolam | periplasm | - | - | -
Midazolam Glucuronide beta-glucuronidase  extracellular, periplasmatic | H2O + Midazolam Glucuronide -> D-glucuronate + Midazolam | periplasm | - | - | -
Misonidazole Glucuronide beta-glucuronidase  extracellular, periplasmatic | H2O + Misonidazole Glucuronide -> D-glucuronate + Misonidazole | periplasm | - | - | -
Morphine 3-Glucuronide beta-glucuronidase  extracellular, periplasmatic | H2O + Morphine 3-Glucuronide -> D-glucuronate + H+ + Morphine | periplasm | - | - | -
Morphine 6-Glucuronide beta-glucuronidase  extracellular, periplasmatic | H2O + Morphine 6-Glucuronide -> D-glucuronate + H+ + Morphine | periplasm | - | - | -
Metronidazole Beta-D-Glucuronide beta-glucuronidase  extracellular, periplasmatic | H2O + Metronidazole Beta-D-Glucuronide -> D-glucuronate + Metronidazole | periplasm | - | - | -
Nisoldipine (M5) Glucuronide beta-glucuronidase  extracellular, periplasmatic | H2O + Nisoldipine (M5) Glucuronide -> D-glucuronate + H+ + Nisoldipine (M5) | periplasm | - | - | -
Norverapamil Glucuronide beta-glucuronidase  extracellular, periplasmatic | H2O + H+ + Norverapamil Glucuronide -> D-glucuronate + Norverapamil | periplasm | - | - | -
Nitrazepam Microbiota nitroreduction | 3 H+ + 3 NADPH + Nitrazepam, Benzalin, Neozepam <-> 7-Amino Nitrozepam + 2 H2O + 3 NADP+ | cytosol | - | 1073388.3.1509.peg | -
N-Hydroxylated Phenacetin Glucuronide beta-glucuronidase  extracellular, periplasmatic | N-Hydroxylated Phenacetin Glucuronide + H2O -> N-Hydroxylated Phenacetin + D-glucuronate | periplasm | - | - | -
O-Desmethylepigalantamine Glucuronide beta-glucuronidase  extracellular, periplasmatic | H2O + O-Desmethylepigalantamine Glucuronide -> D-glucuronate + O-Desmethylepigalantamine | periplasm | - | - | -
O-Desmethylgalantamine Glucuronide beta-glucuronidase  extracellular, periplasmatic | H2O + O-Desmethylgalantamine Glucuronide -> D-glucuronate + O-Desmethylgalantamine | periplasm | - | - | -
Etravarine Monohydroxylated Glucuronide (M7) beta-glucuronidase  extracellular, periplasmatic | H2O + Etravarine Monohydroxylated Glucuronide (M7) -> D-glucuronate + H+ + Etravarine Monohydroxylated (M1, M2, M3) | periplasm | - | - | -
Phenobarbital O-Glucuronide beta-glucuronidase  extracellular, periplasmatic | H2O + Phenobarbital O-Glucuronide -> D-glucuronate + P-Hydroxyphenobarbital | periplasm | - | - | -
3-(3-hydroxyphenyl)propionate glucuronide beta-glucuronidase  extracellular, periplasmatic | H2O + 3-(3-Hydroxyphenyl)Propionate Glucuronide -> D-glucuronate + p-hydroxyphenylpropionic acid | periplasm | - | - | -
Phenacetin Glucuronide beta-glucuronidase  extracellular, periplasmatic | H2O + Phenacetin Glucuronide -> N-Hydroxylated Phenacetin + D-glucuronate | periplasm | - | - | -
Probenecid Acyl Beta-D-Glucuronide beta-glucuronidase  extracellular, periplasmatic | H2O + Probenecid Acyl Beta-D-Glucuronide -> D-glucuronate + H+ + Probenecid | periplasm | - | - | -
Prontosil Glucuronide beta-glucuronidase  extracellular, periplasmatic | H2O + Prontosil Glucuronide -> D-glucuronate + Prontosil | periplasm | - | - | -
Propranolol Glucuronide beta-glucuronidase  extracellular, periplasmatic | H2O + Propranolol Glucuronide -> D-glucuronate + Propranolol | periplasm | - | - | -
Paroxetine Mii Glucuronide beta-glucuronidase  extracellular, periplasmatic | H2O + Paroxetine Mii Glucuronide -> D-glucuronate + H+ + Paroxetine Mii | periplasm | - | - | -
Paroxetine Mi Glucuronide beta-glucuronidase  extracellular, periplasmatic | H2O + Paroxetine Mi Glucuronide -> D-glucuronate + H+ + Paroxetine Mi | periplasm | - | - | -
pitavastatin-glucuronide beta-glucuronidase  extracellular, periplasmatic | 2 H2O + pitavastatin-glucuronide -> 2 D-glucuronate + 2 H+ + pitavastatin | periplasm | - | - | -
pravastatin glucuronide beta-glucuronidase  extracellular, periplasmatic | H2O + pravastatin glucuronide -> D-glucuronate + pravastatin | periplasm | - | - | -
Pyrimidine-Nucleoside Phosphorylase (Brivudine) | 2 Brivudine + O2 + 2 phosphate -> 2 (E)-5-(2-Bromovinyl)Uracil + 2 alpha-D-Ribose 1-phosphate | cytosol | - | 1073388.3.2827_17.peg | -
Pyrimidine-Nucleoside Phosphorylase (Sorivudine) | phosphate + Sorivudine -> (E)-5-(2-Bromovinyl)Uracil + alpha-D-Ribose 1-phosphate | cytosol | - | 1073388.3.2827_17.peg | -
Lactam N-Glucuronide Of R406 beta-glucuronidase  extracellular, periplasmatic | H2O + Lactam N-Glucuronide Of R406 -> D-glucuronate + H+ + R406 | periplasm | - | - | -
Glucuronide R529 beta-glucuronidase  extracellular, periplasmatic | H2O + Glucuronide R529 -> D-glucuronate + H+ + R529 | periplasm | - | - | -
Regorafenib-glucuronide beta-glucuronidase  extracellular, periplasmatic | H2O + regorafenib-N-ß-glucuronide -> D-glucuronate + H+ + Regorafenib | periplasm | - | - | -
Repaglinide Acyl-Beta-D-Glucuronide beta-glucuronidase  extracellular, periplasmatic | H2O + Repaglinide Acyl-Beta-D-Glucuronide -> D-glucuronate + H+ + Repaglinide | periplasm | - | - | -
SKF 104557 Carbamyl Glucuronide beta-glucuronidase  extracellular, periplasmatic | H2O + SKF 104557 Carbamyl Glucuronide -> CO2 + D-glucuronate + H+ + SKF 104557 (N-Despropyl Ropinirole) | periplasm | - | - | -
SKF 96990 Glucuronide beta-glucuronidase  extracellular, periplasmatic | H2O + SKF 96990 Glucuronide -> D-glucuronate + SKF 96990 | periplasm | - | - | -
SKF 89124 Glucuronide beta-glucuronidase  extracellular, periplasmatic | H2O + SKF 89124 Glucuronide -> D-glucuronate + Hydroxy Ropinirole | periplasm | - | - | -
rosuvastatin-glucuronide beta-glucuronidase  extracellular, periplasmatic | 2 H2O + rosuvastatin-glucuronide -> 2 D-glucuronate + 2 H+ + rosuvastatin | periplasm | - | - | -
R-6-Hydroxywarfarin Glucuronate beta-glucuronidase  extracellular, periplasmatic | R-6-Hydroxywarfarin Glucuronate + H2O -> R-6-Hydroxywarfarin + D-glucuronate + 2 H+ | periplasm | - | - | -
R-7-Hydroxy Warfarin Glucuronate beta-glucuronidase  extracellular, periplasmatic | R-7-Hydroxy Warfarin Glucuronate + H2O -> R-7-Hydroxywarfarin + D-glucuronate + 2 H+ | periplasm | - | - | -
R-8-Hydroxywarfarin Glucuronate beta-glucuronidase  extracellular, periplasmatic | R-8-Hydroxywarfarin Glucuronate + H2O -> R-8-Hydroxywarfarin + D-glucuronate + 2 H+ | periplasm | - | - | -
SCH 488128 beta-glucuronidase  extracellular, periplasmatic | H2O + SCH 488128 -> Ezetimibe + D-glucuronate | periplasm | - | - | -
SCH 57871 Glucuronide beta-glucuronidase  extracellular, periplasmatic | H2O + SCH 57871 Glucuronide -> D-glucuronate + SCH 57871 | periplasm | - | - | -
Nw 1689 Acyl Glucuronide beta-glucuronidase  extracellular, periplasmatic | H2O + Nw 1689 Acyl Glucuronide -> D-glucuronate + H+ + Nw 1689 (N-Dealkylated Safinamide) | periplasm | - | - | -
Sulfathiazole Glucuronide beta-glucuronidase  extracellular, periplasmatic | H2O + Sulfathiazole Glucuronide -> D-glucuronate + Sulfathiazole | periplasm | - | - | -
simvastatin-acyl-glucuronide beta-glucuronidase  extracellular, periplasmatic | H2O + simvastatin-acyl-glucuronide -> D-glucuronate + H+ + simvastatin dihydroxy acid form | periplasm | - | - | -
2-Sulfamoylacetylphenol Glucuronide beta-glucuronidase  extracellular, periplasmatic | H2O + 2-Sulfamoylacetylphenol Glucuronide -> D-glucuronate + H+ + 2-Sulfamoylacetylphenol | periplasm | - | - | -
SN38 glucuronide beta-glucuronidase  extracellular, periplasmatic | H2O + SN38 glucuronide -> D-glucuronate + H+ + SN-38 | periplasm | - | - | -
Sulfinpyrazone Glucuronide beta-glucuronidase  extracellular, periplasmatic | H2O + Sulfinpyrazone Glucuronide -> D-glucuronate + Sulfinpyrazone | periplasm | - | - | -
Sulfinpyrazone Sulfone Glucuronide beta-glucuronidase  extracellular, periplasmatic | H2O + Sulfinpyrazone Sulfone Glucuronide -> D-glucuronate + Sulfinpyrazone Sulfone | periplasm | - | - | -
Sitagliptin M3 (Ether Glucuronide Conjugate Of A Hydroxylated Derivative) beta-glucuronidase  extracellular, periplasmatic | H2O + Sitagliptin M3 (Ether Glucuronide Conjugate Of A Hydroxylated Derivative) -> D-glucuronate + Sitagliptin | periplasm | - | - | -
Sitagliptin M4 (N-Carbomyl Glucuronide Conjugate) beta-glucuronidase  extracellular, periplasmatic | H2O + H+ + Sitagliptin M4 (N-Carbomyl Glucuronide Conjugate) -> CO2 + D-glucuronate + Sitagliptin | periplasm | - | - | -
S-4-Hydroxywarfarin Glucuronate beta-glucuronidase  extracellular, periplasmatic | S-4-Hydroxywarfarin Glucuronate + H2O -> S-4-Hydroxywarfarin + D-glucuronate + 2 H+ | periplasm | - | - | -
S-6-Hydroxywarfarin Glucuronate beta-glucuronidase  extracellular, periplasmatic | S-6-Hydroxywarfarin Glucuronate + H2O -> S-6-Hydroxywarfarin + D-glucuronate + 2 H+ | periplasm | - | - | -
N-(2-Methyl-3-Chlorophenyl)-Anthranilic Acid beta-glucuronidase  extracellular, periplasmatic | H2O + N-(2-Methyl-3-Chlorophenyl)-Anthranilic Acid -> D-glucuronate + H+ + Tolfenamic Acid | periplasm | - | - | -
Troglitazone Glucuronide beta-glucuronidase  extracellular, periplasmatic | H2O + Troglitazone Glucuronide -> D-glucuronate + Troglitazone | periplasm | - | - | -
N-(2-Hydroxymethyl-3-Chlorophenyl)-Anthranilic Acid beta-glucuronidase  extracellular, periplasmatic | H2O + N-(2-Hydroxymethyl-3-Chlorophenyl)-Anthranilic Acid -> D-glucuronate + H+ + Tolfenamic Acid 2 | periplasm | - | - | -
N-(2-Hydroxymethyl-3-Chloro-4-Hydroxyphenyl)-Anthranilic Acid beta-glucuronidase  extracellular, periplasmatic | H2O + N-(2-Hydroxymethyl-3-Chloro-4-Hydroxyphenyl)-Anthranilic Acid -> D-glucuronate + H+ + Tolfenamic Acid 2A | periplasm | - | - | -
N-(2-Formyl-3-Chlorophenyl) Anthranilic Acid beta-glucuronidase  extracellular, periplasmatic | H2O + N-(2-Formyl-3-Chlorophenyl) Anthranilic Acid -> D-glucuronate + H+ + Tolfenamic Acid 3 | periplasm | - | - | -
Tolfenamic Acid M4A beta-glucuronidase  extracellular, periplasmatic | H2O + Tolfenamic Acid M4A -> D-glucuronate + H+ + Tolfenamic Acid 1A | periplasm | - | - | -
N-(2-Methyl-3- Chloro-4-Hydroxyphenyl)-Anthranilic Acid beta-glucuronidase  extracellular, periplasmatic | H2O + N-(2-Methyl-3- Chloro-4-Hydroxyphenyl)-Anthranilic Acid -> D-glucuronate + H+ + Tolfenamic Acid 1A | periplasm | - | - | -
Tolfenamic Acid M5A beta-glucuronidase  extracellular, periplasmatic | H2O + Tolfenamic Acid M5A -> D-glucuronate + Tolfenamic Acid 1B | periplasm | - | - | -
Tolfenamic Acid M5B beta-glucuronidase  extracellular, periplasmatic | H2O + Tolfenamic Acid M5B -> D-glucuronate + N-(2-Methyl-3-Chloro-5-Hydroxyphenyl)-Anthranilic Acid | periplasm | - | - | -
N-(2-Methyl-3-Chloro-5-Hydroxyphenyl)-Anthranilic Acid beta-glucuronidase  extracellular, periplasmatic | H2O + N-(2-Methyl-3-Chloro-5-Hydroxyphenyl)-Anthranilic Acid -> D-glucuronate + H+ + Tolfenamic Acid 1B | periplasm | - | - | -
N-(2-Carboxy-3-Chlorophenyl)-Anthranilic Acid beta-glucuronidase  extracellular, periplasmatic | H2O + N-(2-Carboxy-3-Chlorophenyl)-Anthranilic Acid -> D-glucuronate + H+ + Tolfenamic Acid 4 | periplasm | - | - | -
N-(2-Methyl-3-Chloro-4-Metoxyphenyl)-Anthranilic Acid beta-glucuronidase  extracellular, periplasmatic | H2O + N-(2-Methyl-3-Chloro-4-Metoxyphenyl)-Anthranilic Acid -> D-glucuronate + H+ + Tolfenamic Acid 1X | periplasm | - | - | -
Telmisartan Glucuronide beta-glucuronidase  extracellular, periplasmatic | H2O + Telmisartan Glucuronide -> D-glucuronate + H+ + Telmisartan | periplasm | - | - | -
Tolcapone N-Acetyl Amino Glucuronide beta-glucuronidase  extracellular, periplasmatic | H2O + Tolcapone N-Acetyl Amino Glucuronide -> D-glucuronate + Tolcapone N-Acetyl Amino Metabolite | periplasm | - | - | -
Tolcapone Amine Glucuronide beta-glucuronidase  extracellular, periplasmatic | H2O + Tolcapone Amine Glucuronide -> D-glucuronate + Tolcapone Amine Derivative | periplasm | - | - | -
Tolcapone 3-Beta-D-Glucuronide beta-glucuronidase  extracellular, periplasmatic | H2O + Tolcapone 3-Beta-D-Glucuronide -> D-glucuronate + Tolcapone | periplasm | - | - | -
Tempol 1-O-Glucuronide And 4-O-Glucoside beta-glucuronidase  extracellular, periplasmatic | H2O + Tempol 1-O-Glucuronide And 4-O-Glucoside -> D-glucuronate + H+ + Tempol 4-O-Glucoside | periplasm | - | - | -
Tempol 4-O-Glucuronide beta-glucuronidase  extracellular, periplasmatic | H2O + Tempol 4-O-Glucuronide -> D-glucuronate + H+ + Tempol Hydroxylamine | periplasm | - | - | -
thiomethyl-sulphoxide-acetaminophen-glucuronide beta-glucuronidase  extracellular, periplasmatic | H2O + thiomethyl-sulphoxide-acetaminophen-glucuronide -> D-glucuronate + thiomethyl-sulphoxide-conjugate-acetaminophen | periplasm | - | - | -
Eltrombopag M3 (Glucuronide Conjugate) beta-glucuronidase  extracellular, periplasmatic | 2 S-Adenosyl-L-homocysteine [cytosol] + Eltrombopag M3 (Glucuronide Conjugate) [periplasm] + 4 H+ [cytosol] + 2 NADH [cytosol] -> 2 S-Adenosyl-L-methionine [cytosol] + D-glucuronate [periplasm] + 2 NAD+ [cytosol] + Sb-611855 (Intermediate Of M3) [periplasm] | several | - | - | -
glucuronide-conjugate of 3-methoxy-acetaminophen beta-glucuronidase  extracellular, periplasmatic | S-Adenosyl-L-methionine [cytosol] + glucuronide-conjugate of 3-methoxy-acetaminophen [periplasm] + H2O [periplasm] -> 3-methoxy-acetaminophen [periplasm] + S-Adenosyl-L-homocysteine [cytosol] + D-glucuronate [periplasm] + H+ [periplasm] | several | - | - | -